Cardiolipin Biosynthesis CL(a-13:0/a-15:0/i-14:0/i-21:0) (SMP0044125, PW045029)

Organism: Homo sapiens
Category: Disease

Summary:
Cardiolipin (CL) is an important component of the inner mitochondrial membrane where it constitutes about 20% of the total lipid composition. It is essential for the optimal function of numerous enzymes that are involved in mitochondrial energy metabolism. (Wikipedia) Cardiolipin biosynthesis occurs mainly in the mitochondria, but there also exists an alternative synthesis route for CDP-diacylglycerol that takes place in the endoplasmic reticulum. This second route may supplement this pathway. All membrane-localized enzymes are coloured dark green in the image. First, dihydroxyacetone phosphate (or glycerone phosphate) from glycolysis is used by the cytosolic enzyme glycerol-3-phosphate dehydrogenase [NAD(+)] to synthesize sn-glycerol 3-phosphate. Second, the mitochondrial outer membrane enzyme glycerol-3-phosphate acyltransferase esterifies an acyl-group to the sn-1 position of sn-glycerol 3-phosphate to form 1-acyl-sn-glycerol 3-phosphate (lysophosphatidic acid or LPA). Third, the enzyme 1-acyl-sn-glycerol-3-phosphate acyltransferase converts LPA into phosphatidic acid (PA or 1,2-diacyl-sn-glycerol 3-phosphate) by esterifying an acyl-group to the sn-2 position of the glycerol backbone. PA is then transferred to the inner mitochondrial membrane to continue cardiolipin synthesis. Fourth, magnesium-dependent phosphatidate cytidylyltransferase catalyzes the conversion of PA into CDP-diacylglycerol. Fifth, CDP-diacylglycerol--glycerol-3-phosphate 3-phosphatidyltransferase synthesizes phosphatidylglycerophosphate (PGP). Sixth, phosphatidylglycerophosphatase and protein-tyrosine phosphatase dephosphorylates PGP to form phosphatidylglycerol (PG). Last, cardiolipin synthase catalyzes the synthesis of cardiolipin by transferring a phosphatidyl group from a second CDP-diacylglycerol to PG. It requires a divalent metal cation cofactor. Newly synthesized cardiolipins undergo remodeling, a process carried out by the enzyme tafazzin. A mutated tafazzin gene disrupts this post-synthetic remodeling and causes Barth syndrome (BTHS), an X-linked human disease (PMID: 16973164). BTHS patients seem to lack acyl specificity and consequently, many potential cardiolipin species can exist (PMID: 16226238).

Reactions:
1. NADH + Dihydroxyacetone phosphate + Hydrogen Ion => NAD + Glycerol 3-phosphate; catalyst: Glycerol-3-phosphate dehydrogenase [NAD(+)], cytoplasmic (GPD1)
2. Anteisotridecanoyl-CoA + Glycerol 3-phosphate => Coenzyme A + LPA(a-13:0/0:0); catalyst: Glycerol-3-phosphate acyltransferase 1, mitochondrial (GPAM)
3. Anteisopentadecanoyl-CoA + LPA(a-13:0/0:0) => Coenzyme A + PA(a-13:0/a-15:0); catalyst: 1-acyl-sn-glycerol-3-phosphate acyltransferase epsilon (AGPAT5)
4. Cytidine triphosphate + PA(a-13:0/a-15:0) => CDP-DG(a-13:0/a-15:0) + Pyrophosphate; catalyst: Phosphatidate cytidylyltransferase 2 (CDS2); EC 2.7.7.41
5. CDP-DG(a-13:0/a-15:0) + Glycerol 3-phosphate => Cytidine monophosphate + PGP(a-13:0/a-15:0); catalyst: CDP-diacylglycerol--glycerol-3-phosphate 3-phosphatidyltransferase, mitochondrial (PGS1); EC 2.7.8.5
6. Water + PGP(a-13:0/a-15:0) => PG(a-13:0/a-15:0) + Phosphate; catalyst: Phosphatidylglycerophosphatase and protein-tyrosine phosphatase 1 (PTPMT1)
7. PG(a-13:0/a-15:0) + CDP-DG(i-14:0/i-21:0) => Cytidine monophosphate + CL(a-13:0/a-15:0/i-14:0/i-21:0); catalyst: Cardiolipin synthase (CRLS1)

Linked pathways:
Glycolysis via Dihydroxyacetone phosphate

Proteins:
Phosphatidate cytidylyltransferase 2 (CDS2, O95674); Cardiolipin synthase (CRLS1, Q9UJA2); CDP-diacylglycerol--glycerol-3-phosphate 3-phosphatidyltransferase, mitochondrial (PGS1, Q32NB8); Glycerol-3-phosphate acyltransferase 1, mitochondrial (GPAM, Q9HCL2); Glycerol-3-phosphate dehydrogenase [NAD(+)], cytoplasmic (GPD1, P21695); Phosphatidylglycerophosphatase and protein-tyrosine phosphatase 1 (PTPMT1, Q8WUK0); 1-acyl-sn-glycerol-3-phosphate acyltransferase epsilon (AGPAT5, Q9NUQ2)

Metabolites:
Anteisopentadecanoyl-CoA; Anteisotridecanoyl-CoA; CDP-DG(a-13:0/a-15:0); CDP-DG(i-14:0/i-21:0); CL(a-13:0/a-15:0/i-14:0/i-21:0); Coenzyme A; Cytidine monophosphate; Cytidine triphosphate; Dihydroxyacetone phosphate; Glycerol 3-phosphate; Hydrogen Ion; LPA(a-13:0/0:0); NAD; NADH; PA(a-13:0/a-15:0); PG(a-13:0/a-15:0); PGP(a-13:0/a-15:0); Phosphate; Pyrophosphate; Water

References:
PMID 16678169, PMID 21173190, PMID 22409430, PMID 18238778, PMID 16460752, PMID 24549054, PMID 7772607, PMID 14702039, PMID 17974005